H. sapiens Recon 1 (pascalaldo/bigg_models_data): Galactose metabolism
Organism: Homo sapiens
12 reactions and 19 genes.

reaction | equation | compartment | EC | gene rule | PMID
galactokinase | ATP + D-Galactose -> ADP + alpha-D-Galactose 1-phosphate + H+ | cytosol | 2.7.1.6 | (GALK2) or (GALK1) or (GALK2) | -
galactose-1-phosphate uridylyltransferase | alpha-D-Galactose 1-phosphate + H+ + UTP <-> Diphosphate + UDPgalactose | cytosol | 2.7.7.10 | (GALT) or (GALT) or (GALT) | 1427861
UDPglucose 4-epimerase | UDPglucose <-> UDPgalactose | cytosol | 5.1.3.2 | (GALE) or (GALE) | -
UDPglucose--hexose-1-phosphate uridylyltransferase | alpha-D-Galactose 1-phosphate + UDPglucose <-> D-Glucose 1-phosphate + UDPgalactose | cytosol | 2.7.7.12 | (GALT) or (GALT) or (GALT) | 12923184
UTP-glucose-1-phosphate uridylyltransferase | D-Glucose 1-phosphate + H+ + UTP <-> Diphosphate + UDPglucose | cytosol | 2.7.7.9 | (UGP2) or (UGP2) or (UGP2) | -
D-Galactose:NADP+ 1-oxidoreductase | D-Galactose + H+ + NADPH <-> Galactitol + NADP+ | cytosol | 1.1.1.21 | (AKR1A1) or (AKR1B1) or (AKR1A1) | 12704219
ketohexokinase (D-tagatose) | ATP + D-Tagatose -> ADP + H+ + D-Tagatose 1-phosphate | cytosol | 2.7.1.3 | (KHK) or (KHK) | 6284103, 2996495, 6298387
D-Tagatose 1-phosphate D-glyceraldehyde-3-phosphate-lyase | D-Tagatose 1-phosphate <-> Dihydroxyacetone phosphate + D-Glyceraldehyde | cytosol | 4.1.2.13 | ALDOB | 6284103, 2996495, 6298387
b-galactosidase, extracellular | H2O + Lactose -> D-Galactose + D-Glucose | extraorganism | 3.2.1.23 | LCT | -
b-galactosidase,lysosomal | H2O + Lactose -> D-Galactose + D-Glucose | lysosome | 3.2.1.23 | (CTSA) and (GLB1) or (GALNS) and (CTSA) and (GLB1) and (NEU1) | 7213753, 1794986, 9054950, 3143362, 7575473, 11550799, 1953646, 39554, 1755850, 2111707, 8985184, 9020182
sucrose hydrolyzing enxyme, extracellular | H2O + Sucrose -> D-Fructose + D-Glucose | extraorganism | 3.2.1.26 | (SI) or (MGAM) | 1560017, 3143729
UDPgalactose:D-glucose 4-beta-D-galactosyltransferase, Golgi apparatus | D-Glucose + UDPgalactose -> H+ + Lactose + UDP | GolgiApparatus | 2.4.1.22 | (B4GALT2) or (B4GALT1) and (LALBA) or (B4GALT2) | -